EMBL GEMs Alkaliphilus transvaalensis ATCC 700919: genome-scale metabolic model of Alkaliphilus transvaalensis ATCC 700919
Built automatically with CarveMe from the RefSeq genome (Machado et al. 2018, PMID 30192979).

The model has 1310 reactions, 1002 metabolites and 645 genes. Metabolites by compartment: cytosol 726, periplasm 145, extracellular space 131.
The model file names no subsystems; reactions are grouped by the subsystem or pathway that their identifiers have in BiGG, VMH, KEGG or MetaCyc, so a group may be only a fragment of its pathway.

Subsystems (reactions, genes):
- Exchange and demand reactions: 135, 0
- Cofactor and Prosthetic Group Biosynthesis: 109, 90
- Glycerophospholipid metabolism: 108, 15
- Cell Envelope Biosynthesis: 106, 36
- Transport, Inner Membrane: 97, 43
- Nucleotide Salvage Pathway: 88, 54
- Alternate Carbon Metabolism: 68, 65
- Transport: 54, 58
- Transport, Outer Membrane Porin: 50, 2
- Membrane Lipid Metabolism: 49, 16
- Transport, extracellular: 32, 18
- Arginine and proline metabolism: 31, 27
- Purine and Pyrimidine Biosynthesis: 22, 24
- Methionine Metabolism: 20, 12
- Reactions with no subsystem: 19, 19
- Glycolysis / Gluconeogenesis: 16, 24
- Inorganic Ion Transport and Metabolism: 15, 9
- Cysteine Metabolism: 14, 14
- Threonine and Lysine Metabolism: 14, 19
- Tyrosine, Tryptophan, and Phenylalanine Metabolism: 14, 20
- Histidine metabolism: 13, 17
- Folate Metabolism: 10, 12
- Murein Recycling: 9, 7
- Amino acids and related molecules: 9, 8
- Pentose phosphate pathway: 9, 9
- Membrane Metabolism: 9, 2
- Transport, Outer Membrane: 8, 2
- Pyruvate metabolism: 8, 10
- Murein Biosynthesis: 8, 3
- Nucleotides and nucleic acids: 6, 7
- Alanine and Aspartate Metabolism: 6, 8
- Nitrogen metabolism: 6, 3
- Lysine metabolism: 6, 5
- Oxidative Phosphorylation: 6, 4
- Glycine and Serine Metabolism: 6, 9
- Aromatic Compounds Degradation, B Ketoadipate pathway: 5, 1
- Lipids: 5, 2
- Pyrimidine metabolism: 5, 4
- Energy Metabolism: 5, 7
- Central Metabolism: 5, 11
- Anaplerotic Reactions: 5, 7
- Nucleotide Metabolism: 4, 4
- Glutamate metabolism: 4, 4
- Aromatic Compound degradation: 3, 3
- Riboflavin metabolism: 3, 3
- Lysine biosynthesis: 3, 2
- Butanoate metabolism: 3, 5
- Valine, leucine and isoleucine degradation: 3, 2
- Galactose metabolism: 3, 0
- Methylglyoxal Metabolism: 3, 4
- Valine, leucine, and isoleucine metabolism: 3, 2
- NAD Metabolism: 3, 2
- Fatty Acid Degradation: 2, 2
- Glycerolipid metabolism: 2, 2
- Citric Acid Cycle: 2, 5
- cyanophycin metabolism: 2, 2
- Purine metabolism: 2, 2
- Folate biosynthesis: 2, 3
- Fatty Acid Metabolism: 2, 0
- Wood Ljungadhl Pathway: 2, 1
- Glyoxylate and dicarboxylate metabolism: 2, 1
- Nitrite metabolism: 2, 2
- Vitamins and Cofactor Biosynthesis: 2, 2
- Sulfur metabolism: 2, 0
- Biomass and maintenance functions: 2, 3
- TCA cycle: 2, 3
- Amino Acid Metabolism: 2, 2
- Glycine, serine, alanine, and threonine metabolism: 2, 2
- Benzoate degradation: 1, 1
- Urea cycle and metabolism of amino groups: 1, 0
- Nucleotides: 1, 1
- IMP Biosynthesis: 1, 2
- Starch metabolism: 1, 1
- Cellulose Metabolism: 1, 1
- Fatty acid synthesis: 1, 0
- Methane metabolism: 1, 2
- Phosphate and sulfur: 1, 0
- Membrane bioenergetics: 1, 1
- Respiratory chain: 1, 0
- Glycine, serine and threonine metabolism: 1, 4
- One carbon pool by folate: 1, 1
- Putative Transporters: 1, 0
- Glyoxylate Metabolism: 1, 1
- Glycogen Metabolism: 1, 1
- Glutathione metabolism: 1, 1
- Channel-type facilitator: 1, 4
- Starch and sucrose metabolism: 1, 2
- Fructose and mannose metabolism: 1, 1
- Photosynthesis: 1, 2
- Nicotinate and nicotinamide metabolism: 1, 1
- Other: 1, 0
- Nitrate Reduction Pathway: 1, 0
- Aromatic Acid Breakdown: 1, 1
- Respiration: 1, 1
- Vitamin B6 metabolism: 1, 0
- Carbohydrates and related molecules: 1, 1
- Oxidoreduction of electron transfer metabolites: 1, 1
- Cofactor and Prosthetic Group Metabolism: 1, 3
- Nucleotide interconversion: 1, 0
- Tryptophan metabolism: 1, 2
- Aminosugar metabolism: 1, 1

Biomass reaction Biomass reaction: 0.000215957 10-Formyltetrahydrofolate + 0.497466 L-Alanine + 0.000215957 S-Adenosyl-L-methionine + 0.286451 L-Arginine + 0.233442 L-Asparagine + 0.233442 L-Aspartate + 52.4155 ATP + 0.00504062 Calcium + 0.00504062 Chloride + 0.000557809 Coenzyme A + 9.68419e-05 Co2+ + 0.129292 CTP + 0.000686609 Cu2+ + 0.0886878 L-Cysteine + 0.0253397 DATP + 0.0261638 DCTP + 0.0261638 DGTP + 0.0253397 DTTP + 0.000215957 Flavin adenine dinucleotide oxidized + 0.00650293 Fe2+ + 0.00756142 Fe3+ + 0.254849 L-Glutamine + 0.254849 L-Glutamate + 0.59329 Glycine + 0.208303 GTP + 47.0666 H2O + 0.0917461 L-Histidine + 0.281354 L-Isoleucine + 0.189029 Potassium + 0.436303 L-Leucine + 0.332324 L-Lysine + 0.148832 L-Methionine + 0.00840103 Magnesium + 0.000215957 5,10-Methylenetetrahydrofolate + 0.000669178 Mn2+ + 9.68419e-05 Menaquinol 8 + 0.00177318 Nicotinamide adenine dinucleotide + 0.000432883 Nicotinamide adenine dinucleotide phosphate + 0.179414 L-Phenylalanine + 0.214074 L-Proline + 0.000215957 Pyridoxal 5'-phosphate + 0.000215957 Riboflavin + 0.208977 L-Serine + 0.004201 Sulfate + 0.000215957 5,6,7,8-Tetrahydrofolate + 0.000215957 Thiamine diphosphate + 0.245675 L-Threonine + 0.0550478 L-Tryptophan + 0.133541 L-Tyrosine + 0.0968419 Undecaprenyl-diphospho-N-acetylmuramoyl-(N-acetylglucosamine)-L-ala-D-glu-meso-2,6-diaminopimeloyl-D-ala-D-ala + 0.139553 UTP + 0.409798 L-Valine + 0.000330231 Zinc => 52.2462 ADP + 52.2462 H+ + 52.242 Phosphate + 0.749462 Diphosphate